AGORA2 Escherichia coli KTE115: Squalene and cholesterol synthesis
Organism: Escherichia coli KTE115
4 reactions and 8 genes.

reaction | equation | compartment | EC | gene rule | PMID
DPMVDc: Diphosphomevalonate Decarboxylase, Cytosol | (R)-5-Diphosphomevalonate + ATP => ADP + CO2 + Isopentenyl diphosphate + phosphate | cytosol | - | WP_000137657.1 | -
IPDDI: Isopentenyl-Diphosphate D-Isomerase | Isopentenyl diphosphate <=> Dimethylallyl diphosphate | cytosol | 5.3.3.2 | WP_001192792.1 or A1Y1_RS09010 | -
FDPDPL: (2E,6E)-farnesyl-diphosphate diphosphate-lyase(alpha-farnesene-forming) | Farnesyl diphosphate <=> alpha-Farnesene + Diphosphate | cytosol | - | A1Y1_RS11445 or WP_001596032.1 | -
MEVK1c: Mevalonate Kinase (ATP) Cytosol | ATP + (R)-mevalonate => (R)-5-phosphonatomevalonate(3-) + ADP + H+ | cytosol | - | WP_001550716.1 or A1Y1_RS11345 or WP_001551858.1 | -

Genes: WP_000137657.1, A1Y1_RS11445, WP_001596032.1, WP_001192792.1, A1Y1_RS09010, WP_001550716.1, A1Y1_RS11345, WP_001551858.1